# Vitamin B6 metabolism - Helicobacter pylori 51
KEGG pathway hpd00750
Organism: Helicobacter pylori 51 (Prokaryotes > Bacteria > Campylobacterota > Helicobacter)
The steps and any description are KEGG's general ones. This genome's genes are matched to them by orthology.
Class: Metabolism > Metabolism of cofactors and vitamins

[Reactions]
* O-Phospho-4-hydroxy-L-threonine => 2-Amino-3-oxo-4-phosphonooxybutyrate. O-Phospho-4-hydroxy-L-threonine + NAD+ <=> 2-Amino-3-oxo-4-phosphonooxybutyrate + NADH + H+ (R05681, EC 1.1.1.262). Catalysed by 4-hydroxythreonine-4-phosphate dehydrogenase: pdxA (KHP_1451).
* 2-Amino-3-oxo-4-phosphonooxybutyrate => 3-Amino-2-oxopropyl phosphate. 2-Amino-3-oxo-4-phosphonooxybutyrate <=> 3-Amino-2-oxopropyl phosphate + CO2 (R07406, EC 1.1.1.262). Catalysed by 4-hydroxythreonine-4-phosphate dehydrogenase: pdxA.
* 3-Amino-2-oxopropyl phosphate => Pyridoxine phosphate. 3-Amino-2-oxopropyl phosphate + 1-Deoxy-D-xylulose 5-phosphate <=> Pyridoxine phosphate + Orthophosphate + 2 H2O (R05838, EC 2.6.99.2). Catalysed by pyridoxine 5-phosphate synthase: pdxJ (KHP_1450).
* O-Phospho-4-hydroxy-L-threonine => 4-Hydroxy-L-threonine. O-Phospho-4-hydroxy-L-threonine + H2O <=> 4-Hydroxy-L-threonine + Orthophosphate (R05086, EC 4.2.3.1). Catalysed by threonine synthase: thrC (KHP_0101).

[Compounds on the reference map, across all species]
Pyridoxal phosphate; L-Glutamine; D-Ribose 5-phosphate; D-Glyceraldehyde 3-phosphate; Succinate semialdehyde; Pyridoxal; Glycolaldehyde; D-Erythrose 4-phosphate; Pyridoxine; Pyridoxamine; Pyridoxine phosphate; Pyridoxamine phosphate; 4-Pyridoxate; 4-Pyridoxolactone; 2-(Acetamidomethylene)succinate; 3-Hydroxy-2-methylpyridine-5-carboxylate; 4-Phospho-D-erythronate; 2-(Hydroxymethyl)-4-oxobutanoate; 3-Hydroxy-2-methylpyridine-4,5-dicarboxylate; 2-(Hydroxymethyl)-3-(acetamidomethylene)succinate; 3-Hydroxy-4-hydroxymethyl-2-methylpyridine-5-carboxylate; 2-Methyl-3-hydroxy-5-formylpyridine-4-carboxylate; Isopyridoxal; 5-Pyridoxolactone; 2-Oxo-3-hydroxy-4-phosphobutanoate; O-Phospho-4-hydroxy-L-threonine; 4-Hydroxy-L-threonine; 2-Amino-3-oxo-4-phosphonooxybutyrate; 3-Amino-2-oxopropyl phosphate

[Related pathways]
* Glycolysis / Gluconeogenesis; Pentose phosphate pathway; Glyoxylate and dicarboxylate metabolism; Butanoate metabolism; Thiamine metabolism
